A KEGG organism pathway
Organism: Mycobacterium tuberculosis variant bovis BCG ATCC 35743 (Prokaryotes > Bacteria > Actinomycetota > Mycobacterium)
The steps and any description are KEGG's general ones. This genome's genes are matched to them by orthology.
Only part of this genome's gene assignments is listed here.

[Reaction sequence 1]
1) D-Glucose 1-phosphate => dTDP-glucose. dTTP + D-Glucose 1-phosphate <=> Diphosphate + dTDP-glucose (R02328, EC 2.7.7.24). Catalysed by glucose-1-phosphate thymidylyltransferase: BCGT_0102.
2) dTDP-glucose => dTDP-4-oxo-6-deoxy-D-glucose. dTDP-glucose <=> dTDP-4-oxo-6-deoxy-D-glucose + H2O (R06513, EC 4.2.1.46). Catalysed by dTDP-glucose 4,6-dehydratase: BCGT_3329, BCGT_3644.
3) dTDP-4-oxo-6-deoxy-D-glucose <=> dTDP-4-dehydro-beta-L-rhamnose (R06514, EC 5.1.3.13). Catalysed by dTDP-4-dehydrorhamnose 3,5-epimerase: BCGT_3330.
4) dTDP-4-dehydro-beta-L-rhamnose => dTDP-L-rhamnose. dTDP-L-rhamnose + NADP+ <=> dTDP-4-dehydro-beta-L-rhamnose + NADPH + H+ (R02777, EC 1.1.1.133). Catalysed by dTDP-4-dehydrorhamnose reductase: BCGT_3134.

[Further reactions]
- dTDP-6-deoxy-beta-L-talose <=> dTDP-L-rhamnose (R10279, EC 5.1.3.25). Catalysed by dTDP-L-rhamnose 4-epimerase: BCGT_0320.

Name of this pathway: Polyketide sugar unit biosynthesis - Mycobacterium tuberculosis variant bovis BCG ATCC 35743
KEGG pathway mbx00523
Class: Metabolism > Metabolism of terpenoids and polyketides

[Modules complete in this genome]
- dTDP-L-Rha biosynthesis, Glc-1P => dTDP-L-Rha (M00793)
